Reactions with no subsystem in an organism or community that the file does not name (part 10 of 10)
Subsystem of Combined_mass_charge_balanced_model (diCenzo-Lab/011_2023_Soybean_FBA), a genome-scale metabolic model of an organism or community that the file does not name. It holds 1472 reactions and 5198 genes.

1311. Root R H2PTERIDINEPYROPHOSPHOKIN-RXN m
   Root_MNXM3 + Root_MNXM937 → Root_MNXM1160 + Root_MNXM14 + Root_MNXM1  (mitochondrion)
   Genes: Root_GN7V-55034 or Root_GN7V-46711

1312. Root R H2PTEROATESYNTH-RXN m
   Root_MNXM1160 + Root_MNXM421 → Root_MNXM11 + Root_MNXM722728  (mitochondrion)

1313. Root R PROLINE-DEHYDROGENASE m
   Root_MNXM114 + Root_MNXM53428 → Root_MNXM1617 + Root_MNXM2229  (mitochondrion)

1314. Nodule R ALANINE-AMINOTRANSFERASE-RXN x
   Nodule_MNXM20 + Nodule_MNXM32 ⇌ Nodule_MNXM23 + Nodule_MNXM89557  (compartment x)
   Genes: Nodule_GN7V-64082

1315. Nodule R ALANINE--GLYOXYLATE-AMINOTRANSFERASE-RXN x
   Nodule_MNXM32 + Nodule_MNXM69 ⇌ Nodule_MNXM23 + Nodule_MNXM29  (compartment x)
   Genes: Nodule_GN7V-45255

1316. Nodule R GLYCINE-AMINOTRANSFERASE-RXN x
   Nodule_MNXM20 + Nodule_MNXM29 ⇌ Nodule_MNXM69 + Nodule_MNXM89557  (compartment x)
   Genes: Nodule_GN7V-45255

1317. Nodule R MALSYN-RXN x
   Nodule_MNXM21 + Nodule_MNXM2 + Nodule_MNXM69 → Nodule_MNXM12 + Nodule_MNXM1 + Nodule_MNXM98  (compartment x)
   Genes: Nodule_GN7V-47551

1318. Nodule R ACETATE--COA-LIGASE-RXN x
   Nodule_MNXM12 + Nodule_MNXM26 + Nodule_MNXM3 → Nodule_MNXM11 + Nodule_MNXM14 + Nodule_MNXM21  (compartment x)
   Genes: Nodule_GN7V-45906

1319. Nodule R INORGPYROPHOSPHAT-RXN x
   Nodule_MNXM11 + Nodule_MNXM2 → Nodule_MNXM1 + 2 Nodule_MNXM9  (compartment x)
   Genes: Nodule_GN7V-56475

1320. Nodule R CITSYN-RXN x
   Nodule_MNXM21 + Nodule_MNXM2 + Nodule_MNXM46 → Nodule_MNXM12 + Nodule_MNXM131 + 2 Nodule_MNXM1  (compartment x)
   Genes: Nodule_GN7V-44230

1321. Nodule R MALATE-DEH-RXN p
   Nodule_MNXM8 + Nodule_MNXM98 ⇌ Nodule_MNXM10 + Nodule_MNXM1 + Nodule_MNXM46  (compartment p)
   Genes: Nodule_GN7V-55246 or Nodule_GN7V-41749 or Nodule_GN7V-41749 or Nodule_GN7V-55246

1322. Nodule R GAPOXNPHOSPHN-RXN p
   Nodule_MNXM74 + Nodule_MNXM8 + Nodule_MNXM9 ⇌ Nodule_MNXM10 + Nodule_MNXM1 + Nodule_MNXM261  (compartment p)
   Genes: Nodule_GN7V-58526

1323. Nodule R PGLYCDEHYDROG-RXN p
   Nodule_MNXM126 + Nodule_MNXM8 ⇌ Nodule_MNXM10 + Nodule_MNXM1 + Nodule_MNXM541  (compartment p)
   Genes: Nodule_GN7V-44543

1324. Nodule R ADENYLOSUCCINATE-SYNTHASE-RXN p
   Nodule_MNXM125 + Nodule_MNXM1 + Nodule_MNXM42 + Nodule_MNXM51 → Nodule_MNXM30 + Nodule_MNXM565 + Nodule_MNXM9  (compartment p)
   Genes: Nodule_GN7V-53115

1325. Nodule R GDPKIN-RXN p
   Nodule_MNXM30 + Nodule_MNXM3 ⇌ Nodule_MNXM51 + Nodule_MNXM7  (compartment p)
   Genes: Nodule_GN7V-52215

1326. Nodule R GLYRIBONUCSYN-RXN p
   Nodule_MNXM29 + Nodule_MNXM3 + Nodule_MNXM90003 ⇌ Nodule_MNXM1 + Nodule_MNXM463 + Nodule_MNXM7 + Nodule_MNXM9  (compartment p)
   Genes: Nodule_GN7V-62561

1327. Nodule R AICARSYN-RXN p
   2 Nodule_MNXM1 + Nodule_MNXM607 → Nodule_MNXM365 + Nodule_MNXM93  (compartment p)
   Genes: Nodule_GN7V-54955

1328. Nodule R AICARTRANSFORM-RXN p
   Nodule_MNXM237 + Nodule_MNXM365 → Nodule_MNXM456 + Nodule_MNXM79  (compartment p)
   Genes: Nodule_GN7V-60094

1329. Nodule R IMPCYCLOHYDROLASE-RXN p
   Nodule_MNXM456 → Nodule_MNXM125 + Nodule_MNXM2  (compartment p)
   Genes: Nodule_GN7V-60094

1330. Nodule R F16BDEPHOS-RXN p
   Nodule_MNXM2 + Nodule_MNXM90006 → Nodule_MNXM89621 + Nodule_MNXM9  (compartment p)
   Genes: Nodule_GN7V-54730

1331. Nodule R 2TRANSKETO-RXN p
   Nodule_MNXM186 + Nodule_MNXM258 ⇌ Nodule_MNXM74 + Nodule_MNXM89621  (compartment p)

1332. Nodule R 1TRANSKETO-RXN p
   Nodule_MNXM271 + Nodule_MNXM74 ⇌ Nodule_MNXM186 + Nodule_MNXM722712  (compartment p)
   Genes: Nodule_GN7V-52131

1333. Nodule R RIBULP3EPIM-RXN p
   Nodule_MNXM145 ⇌ Nodule_MNXM186  (compartment p)
   Genes: Nodule_GN7V-41309

1334. Nodule R PRPPSYN-RXN p
   Nodule_MNXM3 + Nodule_MNXM722712 → Nodule_MNXM14 + Nodule_MNXM1 + Nodule_MNXM91  (compartment p)
   Genes: Nodule_GN7V-49448

1335. Nodule R ADENYL-KIN-RXN p
   Nodule_MNXM14 + Nodule_MNXM3 → 2 Nodule_MNXM7  (compartment p)
   Genes: Nodule_GN7V-58443

1336. Nodule R PEPDEPHOS-RXN p
   Nodule_MNXM1 + Nodule_MNXM73 + Nodule_MNXM7 → Nodule_MNXM23 + Nodule_MNXM3  (compartment p)
   Genes: Nodule_GN7V-45782

1337. Nodule R 6PFRUCTPHOS-RXN p
   Nodule_MNXM3 + Nodule_MNXM89621 → Nodule_MNXM1 + Nodule_MNXM7 + Nodule_MNXM90006  (compartment p)
   Genes: Nodule_GN7V-50393

1338. Nodule R ASPAMINOTRANS-RXN p
   Nodule_MNXM20 + Nodule_MNXM42 ⇌ Nodule_MNXM1 + Nodule_MNXM46 + Nodule_MNXM89557  (compartment p)
   Genes: Nodule_GN7V-43846

1339. Nodule R GLUC1PADENYLTRANS-RXN p
   Nodule_MNXM1 + Nodule_MNXM3 + Nodule_MNXM89588 → Nodule_MNXM11 + Nodule_MNXM561  (compartment p)
   Genes: Nodule_GN7V-55310

1340. Nodule R INORGPYROPHOSPHAT-RXN p
   Nodule_MNXM11 + Nodule_MNXM2 → Nodule_MNXM1 + 2 Nodule_MNXM9  (compartment p)
   Genes: Nodule_GN7V-56475

1341. Nodule R RXN0-5114 p
   Nodule_MNXM2 + Nodule_MNXM379 ⇌ Nodule_MNXM53 + Nodule_MNXM9  (compartment p)
   Genes: Nodule_GN7V-61152

1342. Nodule R GLYOHMETRANS-RXN p
   Nodule_MNXM53 + Nodule_MNXM79 ⇌ Nodule_MNXM183 + Nodule_MNXM29 + Nodule_MNXM2  (compartment p)
   Genes: Nodule_GN7V-52617

1343. Nodule R FGAMSYN-RXN p
   Nodule_MNXM2 + Nodule_MNXM37 + Nodule_MNXM3 + Nodule_MNXM453 → Nodule_MNXM1 + Nodule_MNXM568 + Nodule_MNXM7 + Nodule_MNXM89557 + Nodule_MNXM9  (compartment p)
   Genes: Nodule_GN7V-41482

1344. Nodule R AIRS-RXN p
   Nodule_MNXM3 + Nodule_MNXM568 → Nodule_MNXM1 + Nodule_MNXM388 + Nodule_MNXM7 + Nodule_MNXM9  (compartment p)
   Genes: Nodule_GN7V-58031

1345. Nodule R AIRCARBOXY-RXN p
   Nodule_MNXM13 + Nodule_MNXM388 → Nodule_MNXM1 + Nodule_MNXM507  (compartment p)
   Genes: Nodule_GN7V-44135

1346. Nodule R SAICARSYN-RXN p
   Nodule_MNXM3 + Nodule_MNXM42 + Nodule_MNXM507 → 3 Nodule_MNXM1 + Nodule_MNXM607 + Nodule_MNXM7 + Nodule_MNXM9  (compartment p)
   Genes: Nodule_GN7V-43873

1347. Nodule R PHOSGLYPHOS-RXN p
   Nodule_MNXM126 + Nodule_MNXM3 ⇌ Nodule_MNXM261 + Nodule_MNXM7  (compartment p)
   Genes: Nodule_GN7V-48876 or Nodule_GN7V-54103

1348. Nodule R PRPPAMIDOTRANS-RXN p
   Nodule_MNXM11 + Nodule_MNXM89557 + Nodule_MNXM90003 ⇌ Nodule_MNXM2 + Nodule_MNXM37 + Nodule_MNXM91  (compartment p)
   Genes: Nodule_GN7V-43293

1349. Nodule R RXN-1827 p
   Nodule_MNXM2 + 2 Nodule_STARCH → Nodule_MNXM165  (compartment p)
   Genes: Nodule_GN7V-47990

1350. Nodule R PSERTRANSAM-RXN p
   Nodule_MNXM541 + Nodule_MNXM89557 → Nodule_MNXM20 + Nodule_MNXM379  (compartment p)
   Genes: Nodule_GN7V-40719

1351. Nodule R GLYCOGENSYN-RXN p
   Nodule_MNXM561 → Nodule_MNXM1 + Nodule_MNXM7 + Nodule_STARCH  (compartment p)
   Genes: Nodule_GN7V-45067

1352. Nodule R F16ALDOLASE-RXN p
   Nodule_MNXM90006 ⇌ Nodule_MNXM74 + Nodule_MNXM77  (compartment p)
   Genes: Nodule_GN7V-56214 or Nodule_GN7V-52776

1353. Nodule R TRANSALDOL-RXN p
   Nodule_MNXM271 + Nodule_MNXM74 ⇌ Nodule_MNXM258 + Nodule_MNXM89621  (compartment p)
   Genes: Nodule_GN7V-52131 or Nodule_GN7V-59280

1354. Nodule R PGLUCISOM-RXN p
   Nodule_MNXM508 ⇌ Nodule_MNXM89621  (compartment p)
   Genes: Nodule_GN7V-47550

1355. Nodule R TRIOSEPISOMERIZATION-RXN p
   Nodule_MNXM74 ⇌ Nodule_MNXM77  (compartment p)
   Genes: Nodule_GN7V-41195

1356. Nodule R RIB5PISOM-RXN p
   Nodule_MNXM722712 ⇌ Nodule_MNXM145  (compartment p)
   Genes: Nodule_GN7V-49897

1357. Nodule R GART-RXN p
   Nodule_MNXM237 + Nodule_MNXM463 → Nodule_MNXM1 + Nodule_MNXM453 + Nodule_MNXM79  (compartment p)
   Genes: Nodule_GN7V-60562

1358. Nodule R AMPSYN-RXN p
   Nodule_MNXM565 → Nodule_MNXM14 + 2 Nodule_MNXM1 + Nodule_MNXM93  (compartment p)
   Genes: Nodule_GN7V-54955

1359. Nodule R PHOSPHOGLUCMUT-RXN p
   Nodule_MNXM89588 ⇌ Nodule_MNXM508  (compartment p)
   Genes: Nodule_GN7V-55679

1360. Nodule R RXN-14904 c
   Nodule_MNXM3224 ⇌ Nodule_MNXM3548  (cytosol)

1361. Nodule R RXN0-5305 c
   Nodule_MNXM3548 ⇌ Nodule_MNXM3224b  (cytosol)

1362. Nodule R RXN-15513 c
   Nodule_MNXM275 ⇌ Nodule_MNXM126  (cytosol)
   Genes: Nodule_GN7V-64313

1363. Nodule R RXN-1882 c
   Nodule_MNXM82 ⇌ Nodule_MNXM1425  (cytosol)
   Genes: Nodule_GN7V-54869

1364. Nodule R RXN-7772 c
   Nodule_MNXM163814 ⇌ Nodule_MNXM1425  (cytosol)
   Genes: Nodule_GN7V-54869

1365. Nodule R RXN-7771 c
   Nodule_MNXM82 → Nodule_MNXM163814  (cytosol)
   Genes: Nodule_GN7V-54869

1366. Nodule R RXN66-532 c
   Nodule_MNXM89588 ⇌ Nodule_MNXM160  (cytosol)
   Genes: Nodule_GN7V-55679

1367. Nodule R RXN-13720 c
   Nodule_MNXM160 → Nodule_MNXM89621  (cytosol)
   Genes: Nodule_GN7V-47550

1368. Bacteroid_FDXNH
   2 Bacteroid_MNXM169 + 2 Bacteroid_MNXM1 → 2 Bacteroid_MNXM178 + Bacteroid_MNXM195  (extracellular space)
   Genes: Bacteroid_bll6944

1369. Bacteroid_PFK
   Bacteroid_MNXM3 + Bacteroid_MNXM89621 → Bacteroid_MNXM1 + Bacteroid_MNXM7 + Bacteroid_MNXM90006  (cytosol)
   Genes: Bacteroid_blr4659

1370. Bacteroid_PPA
   Bacteroid_MNXM11 + Bacteroid_MNXM2 → Bacteroid_MNXM1 + 2 Bacteroid_MNXM9  (cytosol)
   Genes: Bacteroid_blr0548

1371. Bacteroid_rxnNifU
   Bacteroid_MNXM111 + Bacteroid_MNXM147310 → Bacteroid_MNXM147309 + Bacteroid_cpdFe4S4  (cytosol)

1372. Bacteroid_rxnSymCoF
   Bacteroid_MNXM1026 + Bacteroid_MNXM151 + Bacteroid_MNXM249 + Bacteroid_MNXM3 + Bacteroid_MNXM419 + Bacteroid_MNXM5782 + Bacteroid_cpdFe4S4 → Bacteroid_MNXM7 + Bacteroid_MNXM9 + Bacteroid_symCoF  (cytosol)

1373. Bacteroid_convFixed
   Bacteroid_fixed + 0.001 Bacteroid_symCoF → Bacteroid_MNXM15  (cytosol)

1374. Bacteroid_PHB_c
   Bacteroid_MNXM162788 ⇌ Bacteroid_MNXM12 + Bacteroid_phb  (cytosol)

1375. Nodule R 1.5.5.1-RXN m
   Nodule_MNXM176 + Nodule_MNXM2229 → Nodule_MNXM1 + Nodule_MNXM202 + Nodule_MNXM53428  (mitochondrion)
   Genes: Nodule_GN7V-43893

1376. Nodule R RXN0-1134 m
   Nodule_Enzyme-N6-lipoyl-L-lysine + Nodule_MNXM1 + Nodule_MNXM23 → Nodule_Enzyme-N6-S-acetyldihydrolipoyl-L-lysine + Nodule_MNXM13  (mitochondrion)
   Genes: Nodule_GN7V-42546

1377. Nodule R RXN0-1133 m
   Nodule_Enzyme-N6-S-acetyldihydrolipoyl-L-lysine + Nodule_MNXM12 → Nodule_Enzyme-N6-dihydrolipoyl-L-lysine + Nodule_MNXM21  (mitochondrion)
   Genes: Nodule_GN7V-54436

1378. Nodule R RXN0-1132 m
   Nodule_Enzyme-N6-dihydrolipoyl-L-lysine + Nodule_MNXM8 → Nodule_Enzyme-N6-lipoyl-L-lysine + Nodule_MNXM10 + Nodule_MNXM1  (mitochondrion)
   Genes: Nodule_GN7V-66877

1379. Nodule R MALATE-DEH-RXN m
   Nodule_MNXM8 + Nodule_MNXM98 ⇌ Nodule_MNXM10 + Nodule_MNXM1 + Nodule_MNXM46  (mitochondrion)
   Genes: Nodule_GN7V-55246 or Nodule_GN7V-41749 or Nodule_GN7V-41749 or Nodule_GN7V-55246

1380. Nodule R NADH-DEHYDROG-A-RXN m
   Nodule_MNXM10 + Nodule_MNXM176 + 5 Nodule_MNXM1 → Nodule_MNXM202 + Nodule_MNXM8 + 4 Nodule_Pumped-PROTON  (mitochondrion)
   Genes: Nodule_GN7V-61469 or Nodule_GN7V-51373

1381. Nodule R 1.10.2.2-RXN m
   2 Nodule_MNXM1 + Nodule_MNXM202 + 2 Nodule_MNXM230 → Nodule_MNXM176 + 2 Nodule_MNXM746 + 4 Nodule_Pumped-PROTON  (mitochondrion)
   Genes: Nodule_GN7V-56641

1382. Nodule R SUCCINATE-DEHYDROGENASE-UBIQUINONE-RXN m
   Nodule_MNXM176 + 2 Nodule_MNXM1 + Nodule_MNXM25 → Nodule_MNXM202 + Nodule_MNXM93  (mitochondrion)
   Genes: Nodule_GN7V-41904

1383. Nodule R FUMHYDR-RXN m
   Nodule_MNXM2 + Nodule_MNXM93 → 2 Nodule_MNXM1 + Nodule_MNXM98  (mitochondrion)
   Genes: Nodule_GN7V-60779

1384. Nodule R ACONITATEDEHYDR-RXN m
   Nodule_MNXM131 + Nodule_MNXM1 ⇌ Nodule_MNXM2 + Nodule_MNXM813  (mitochondrion)
   Genes: Nodule_GN7V-55513 or Nodule_GN7V-60027

1385. Nodule R RXN-7183-NADP m
   Nodule_MNXM1617 + 2 Nodule_MNXM2 + Nodule_MNXM5 → Nodule_MNXM1 + Nodule_MNXM6 + Nodule_MNXM89557  (mitochondrion)
   Genes: Nodule_GN7V-50855

1386. Nodule R ASPAMINOTRANS-RXN m
   Nodule_MNXM20 + Nodule_MNXM42 ⇌ Nodule_MNXM1 + Nodule_MNXM46 + Nodule_MNXM89557  (mitochondrion)
   Genes: Nodule_GN7V-43846

1387. Nodule R CYTOCHROME-C-OXIDASE-RXN m
   8 Nodule_MNXM1 + Nodule_MNXM4 + 4 Nodule_MNXM746 → 4 Nodule_MNXM230 + 2 Nodule_MNXM2 + 4 Nodule_Pumped-PROTON  (mitochondrion)
   Genes: Nodule_GN7V-61741

1388. Nodule R ACONITATEHYDR-RXN m
   Nodule_MNXM2 + Nodule_MNXM813 → Nodule_MNXM162  (mitochondrion)
   Genes: Nodule_GN7V-60027 or Nodule_GN7V-55513

1389. Nodule R ISOCITDEH-RXN m
   Nodule_MNXM162 + Nodule_MNXM5 ⇌ Nodule_MNXM13 + Nodule_MNXM20 + Nodule_MNXM6  (mitochondrion)
   Genes: Nodule_GN7V-41964

1390. Nodule R RXN0-5224 m
   Nodule_MNXM1 + Nodule_MNXM60 ⇌ Nodule_MNXM13 + Nodule_MNXM2  (mitochondrion)

1391. Nodule R CITSYN-RXN m
   Nodule_MNXM21 + Nodule_MNXM2 + Nodule_MNXM46 → Nodule_MNXM12 + Nodule_MNXM131 + 2 Nodule_MNXM1  (mitochondrion)
   Genes: Nodule_GN7V-44230

1392. Nodule R 1.2.7.1-Pyruvic-ferredoxin-oxidoredutase m
   Nodule_MNXM12 + Nodule_MNXM159 + Nodule_MNXM8 → Nodule_MNXM10 + Nodule_MNXM13 + Nodule_MNXM86  (mitochondrion)

1393. Nodule R MALONATE-S-ALD-DH m
   Nodule_MNXM12 + Nodule_MNXM244 + Nodule_MNXM2 + Nodule_MNXM8 → Nodule_MNXM10 + Nodule_MNXM1 + Nodule_MNXM21 + Nodule_MNXM60  (mitochondrion)

1394. Nodule R GLUTAMATE-DEHYDROGENASE-RXN m
   Nodule_MNXM2 + Nodule_MNXM89557 + Nodule_MNXM8 → Nodule_MNXM10 + Nodule_MNXM15 + Nodule_MNXM1 + Nodule_MNXM20  (mitochondrion)
   Genes: Nodule_GN7V-42302

1395. Nodule R GLUTAMINESYN-RXN m
   Nodule_MNXM15 + Nodule_MNXM3 + Nodule_MNXM89557 → Nodule_MNXM1 + Nodule_MNXM37 + Nodule_MNXM7 + Nodule_MNXM9  (mitochondrion)
   Genes: Nodule_GN7V-61211

1396. Nodule R Mitochondrial ATP Synthase m
   3 Nodule_MNXM7 + 3 Nodule_MNXM9 + 10 Nodule_Pumped-PROTON → 7 Nodule_MNXM1 + 3 Nodule_MNXM2 + 3 Nodule_MNXM3  (mitochondrion)

1397. Nodule R RXN-6383 m
   Nodule_MNXM2 + Nodule_MNXM650 → Nodule_MNXM1263  (mitochondrion)

1398. Nodule R RXN-6384 m
   Nodule_MNXM1263 + Nodule_MNXM2 → Nodule_MNXM12 + Nodule_MNXM1 + Nodule_MNXM872  (mitochondrion)

1399. Nodule R 3-HYDROXYPROPIONATE-DEHYDROGENASE-RXN m
   Nodule_MNXM872 + Nodule_MNXM8 → Nodule_MNXM10 + Nodule_MNXM1 + Nodule_MNXM244  (mitochondrion)

1400. Nodule R ADENYL-KIN-RXN m
   Nodule_MNXM14 + Nodule_MNXM3 → 2 Nodule_MNXM7  (mitochondrion)
   Genes: Nodule_GN7V-58443

1401. Nodule R ISOCITRATE-DEHYDROGENASE-NAD+-RXN m
   Nodule_MNXM162 + Nodule_MNXM8 → Nodule_MNXM10 + Nodule_MNXM13 + Nodule_MNXM20  (mitochondrion)
   Genes: Nodule_GN7V-59720

1402. Nodule R PROLINE-DEHYDROGENASE m
   Nodule_MNXM114 + Nodule_MNXM53428 → Nodule_MNXM1617 + Nodule_MNXM2229  (mitochondrion)

1403. Leave R 1.6.5.4-RXN x
   Leave_MNXM10 + 2 Leave_MNXM1844 + Leave_MNXM1 → 2 Leave_MNXM129 + Leave_MNXM8  (compartment x)
   Genes: Leave_GN7V-60314 or Leave_GN7V-64846 or Leave_GN7V-64895 or Leave_GN7V-65057 or Leave_GN7V-65194 or Leave_GN7V-65319 or Leave_GN7V-65856 or Leave_GN7V-65860 or Leave_GN7V-65893 or Leave_GN7V-65897 or Leave_GN7V-65905 or Leave_GN7V-66298 or Leave_GN7V-66336 or Leave_GN7V-66537 or Leave_GN7V-66601 or Leave_GN7V-66607 or Leave_GN7V-66681 or Leave_GN7V-66869 or Leave_GN7V-67176 or Leave_GN7V-41157 or Leave_GN7V-41163 or Leave_GN7V-41796 or Leave_GN7V-42686 or Leave_GN7V-43472 or Leave_GN7V-44372 or Leave_GN7V-44451 or Leave_GN7V-44600 or Leave_GN7V-44811 or Leave_GN7V-45317 or Leave_GN7V-48628 or Leave_GN7V-50328 or Leave_GN7V-50384 or Leave_GN7V-50498 or Leave_GN7V-50703 or Leave_GN7V-52090 or Leave_GN7V-52981 or Leave_GN7V-53167 or Leave_GN7V-53825 or Leave_GN7V-56514 or Leave_GN7V-57980 or Leave_GN7V-58018 or Leave_GN7V-58058 or Leave_GN7V-58964 or Leave_GN7V-60324 or Leave_GN7V-60710 or Leave_GN7V-60916 or Leave_GN7V-61695 or Leave_GN7V-62914 or Leave_GN7V-63637

1404. Leave R L-ASCORBATE-PEROXIDASE-RXN x
   Leave_MNXM129 + Leave_MNXM1 + Leave_MNXM22 → Leave_MNXM250 + 2 Leave_MNXM2  (compartment x)
   Genes: Leave_GN7V-59729 or Leave_GN7V-41364

1405. Leave R 1.8.5.1-RXN x
   Leave_MNXM250 + 2 Leave_MNXM57 → Leave_MNXM129 + Leave_MNXM151 + Leave_MNXM1  (compartment x)
   Genes: Leave_GN7V-48942 or Leave_GN7V-52337 or Leave_GN7V-63623 or Leave_GN7V-64803 or Leave_GN7V-65178 or Leave_GN7V-65483 or Leave_GN7V-65850 or Leave_GN7V-65899 or Leave_GN7V-66048 or Leave_GN7V-66098 or Leave_GN7V-66117 or Leave_GN7V-66372 or Leave_GN7V-66404 or Leave_GN7V-66953 or Leave_GN7V-67173 or Leave_GN7V-63573

1406. Leave R RXN-3521 x
   2 Leave_MNXM129 + Leave_MNXM22 → 2 Leave_MNXM1844 + 2 Leave_MNXM2  (compartment x)
   Genes: Leave_GN7V-64993 or Leave_GN7V-66229 or Leave_GN7V-66646 or Leave_GN7V-66899 or Leave_GN7V-67004 or Leave_GN7V-41364 or Leave_GN7V-41889 or Leave_GN7V-44035 or Leave_GN7V-46867 or Leave_GN7V-51371 or Leave_GN7V-51428 or Leave_GN7V-51969 or Leave_GN7V-53242 or Leave_GN7V-56637 or Leave_GN7V-57833 or Leave_GN7V-59729 or Leave_GN7V-61834 or Leave_GN7V-63811

1407. Leave R RXN-3522 x
   2 Leave_MNXM1844 + Leave_MNXM1 + Leave_MNXM6 → 2 Leave_MNXM129 + Leave_MNXM5  (compartment x)
   Genes: Leave_GN7V-44811 or Leave_GN7V-50498

1408. Leave R ISOCITDEH-RXN x
   Leave_MNXM162 + Leave_MNXM5 → Leave_MNXM13 + Leave_MNXM20 + Leave_MNXM6  (compartment x)
   Genes: Leave_GN7V-41191 or Leave_GN7V-41964 or Leave_GN7V-49349 or Leave_GN7V-50896 or Leave_GN7V-54368 or Leave_GN7V-59138

1409. Leave R ALANINE-AMINOTRANSFERASE-RXN x
   Leave_MNXM20 + Leave_MNXM32 ⇌ Leave_MNXM23 + Leave_MNXM89557  (compartment x)
   Genes: Leave_GN7V-46060 or Leave_GN7V-51425 or Leave_GN7V-59124 or Leave_GN7V-53081 or Leave_GN7V-64082 or Leave_GN7V-42853

1410. Leave R ALANINE--GLYOXYLATE-AMINOTRANSFERASE-RXN x
   Leave_MNXM32 + Leave_MNXM69 ⇌ Leave_MNXM23 + Leave_MNXM29  (compartment x)
   Genes: Leave_GN7V-46060 or Leave_GN7V-51425 or Leave_GN7V-59731 or Leave_GN7V-66223 or Leave_GN7V-66748 or Leave_GN7V-40656 or Leave_GN7V-41377 or Leave_GN7V-45255 or Leave_GN7V-46142 or Leave_GN7V-49174 or Leave_GN7V-51006 or Leave_GN7V-56967 or Leave_GN7V-58272 or Leave_GN7V-62119

1411. Leave R GLYCINE-AMINOTRANSFERASE-RXN x
   Leave_MNXM20 + Leave_MNXM29 ⇌ Leave_MNXM69 + Leave_MNXM89557  (compartment x)
   Genes: Leave_GN7V-46060 or Leave_GN7V-51425 or Leave_GN7V-59731 or Leave_GN7V-45255 or Leave_GN7V-56967

1412. Leave R MALSYN-RXN x
   Leave_MNXM21 + Leave_MNXM2 + Leave_MNXM69 → Leave_MNXM12 + Leave_MNXM1 + Leave_MNXM98  (compartment x)
   Genes: Leave_GN7V-46910 or Leave_GN7V-47551 or Leave_GN7V-62364

1413. Leave R ACETYL-COA-ACETYLTRANSFER-RXN x
   2 Leave_MNXM21 ⇌ Leave_MNXM12 + Leave_MNXM133  (compartment x)
   Genes: Leave_GN7V-51440 or Leave_GN7V-48250 or Leave_GN7V-47291 or Leave_GN7V-40728

1414. Leave R Arachidate ACT x
   Leave_MNXM12 + Leave_MNXM2976 + Leave_MNXM3 → Leave_ARACHIDOYL-COA + Leave_MNXM11 + Leave_MNXM14  (compartment x)

1415. Leave R Arachidoyl-CoA oxi x
   Leave_ARACHIDOYL-COA + Leave_MNXM12 + Leave_MNXM2 + Leave_MNXM33 + Leave_MNXM8 → Leave_MNXM10 + 3 Leave_MNXM1 + Leave_MNXM21 + Leave_MNXM272 + Leave_MNXM38  (compartment x)

1416. Leave R HYDROXYPYRUVATE-REDUCTASE-RXN-NAD x
   Leave_MNXM10 + Leave_MNXM1 + Leave_MNXM392 → Leave_MNXM189 + Leave_MNXM8  (compartment x)
   Genes: Leave_GN7V-64068 or Leave_GN7V-45054 or Leave_GN7V-56462 or Leave_GN7V-64381 or Leave_GN7V-60593 or Leave_GN7V-42099 or Leave_GN7V-52671 or Leave_GN7V-41339 or Leave_GN7V-46541 or Leave_GN7V-60785 or Leave_GN7V-42787 or Leave_GN7V-65787 or Leave_GN7V-66173

1417. Leave R BHBDCLOS-RXN x
   Leave_MNXM1058 + Leave_MNXM8 → Leave_MNXM10 + Leave_MNXM133 + Leave_MNXM1  (compartment x)
   Genes: Leave_GN7V-51052 or Leave_GN7V-60682 or Leave_GN7V-53868

1418. Leave R MALATE-DEH-RXN x
   Leave_MNXM8 + Leave_MNXM98 ⇌ Leave_MNXM10 + Leave_MNXM1 + Leave_MNXM46  (compartment x)
   Genes: Leave_GN7V-64411 or Leave_GN7V-63744 or Leave_GN7V-62670 or Leave_GN7V-61234 or Leave_GN7V-60222 or Leave_GN7V-58493 or Leave_GN7V-55246 or Leave_GN7V-52413 or Leave_GN7V-51674 or Leave_GN7V-43584 or Leave_GN7V-43515 or Leave_GN7V-41749 or Leave_GN7V-41749 or Leave_GN7V-43515 or Leave_GN7V-43584 or Leave_GN7V-51674 or Leave_GN7V-52413 or Leave_GN7V-55246 or Leave_GN7V-58493 or Leave_GN7V-60222 or Leave_GN7V-61234 or Leave_GN7V-62670 or Leave_GN7V-63744 or Leave_GN7V-64411

1419. Leave R ASPAMINOTRANS-RXN x
   Leave_MNXM20 + Leave_MNXM42 ⇌ Leave_MNXM1 + Leave_MNXM46 + Leave_MNXM89557  (compartment x)
   Genes: Leave_GN7V-55492 or Leave_GN7V-63780 or Leave_GN7V-48344 or Leave_GN7V-50509 or Leave_GN7V-62172 or Leave_GN7V-48800 or Leave_GN7V-43846 or Leave_GN7V-49869 or Leave_GN7V-49377 or Leave_GN7V-47897 or Leave_GN7V-47759 or Leave_GN7V-47635 or Leave_GN7V-61625 or Leave_GN7V-50050 or Leave_GN7V-42854 or Leave_GN7V-64674

1420. Leave R FAD reg x
   2 Leave_MNXM1 + Leave_MNXM38 + Leave_MNXM4 → Leave_MNXM22 + Leave_MNXM33  (compartment x)

1421. Leave R CATAL-RXN x
   2 Leave_MNXM22 → 2 Leave_MNXM2 + Leave_MNXM4  (compartment x)
   Genes: Leave_GN7V-61479 or Leave_GN7V-48619 or Leave_GN7V-48124 or Leave_GN7V-53454

1422. Leave R 3-HYDROXBUTYRYL-COA-DEHYDRATASE-RXN x
   Leave_MNXM214 + Leave_MNXM2 → Leave_MNXM1058  (compartment x)
   Genes: Leave_GN7V-51052 or Leave_GN7V-50298 or Leave_GN7V-63183 or Leave_GN7V-53868 or Leave_GN7V-60682 or Leave_GN7V-66931

1423. Leave R 3.5.2.17-RXN x
   Leave_MNXM1137 + Leave_MNXM2 → Leave_MNXM1805 + Leave_MNXM1  (compartment x)
   Genes: Leave_GN7V-57362 or Leave_GN7V-50726 or Leave_GN7V-51170 or Leave_GN7V-52127 or Leave_GN7V-55675 or Leave_GN7V-61315 or Leave_G-10283

1424. Leave R RXN-6201 x
   Leave_MNXM1805 + Leave_MNXM1 → Leave_MNXM13 + Leave_MNXM91795  (compartment x)
   Genes: Leave_GN7V-51170 or Leave_GN7V-52127

1425. Leave R GLUTACONYL-COA-DECARBOXYLASE-RXN x
   Leave_MNXM1 + Leave_MNXM981 → Leave_MNXM13 + Leave_MNXM214  (compartment x)

1426. Leave R GLUTATHIONE-REDUCT-NADPH-RXN x
   Leave_MNXM151 + Leave_MNXM1 + Leave_MNXM6 → 2 Leave_MNXM57 + Leave_MNXM5  (compartment x)
   Genes: Leave_GN7V-65802 or Leave_GN7V-67290 or Leave_GN7V-43768 or Leave_GN7V-49552 or Leave_GN7V-51135 or Leave_GN7V-58185 or Leave_GN7V-60196

1427. Leave R Beta Oxidation x
   Leave_MNXM108 + 8 Leave_MNXM12 + 7 Leave_MNXM2 + Leave_MNXM3 + 7 Leave_MNXM4 + 7 Leave_MNXM8 → 7 Leave_MNXM10 + Leave_MNXM11 + Leave_MNXM14 + 7 Leave_MNXM1 + 8 Leave_MNXM21 + 7 Leave_MNXM22  (compartment x)

1428. Leave R INORGPYROPHOSPHAT-RXN x
   Leave_MNXM11 + Leave_MNXM2 → Leave_MNXM1 + 2 Leave_MNXM9  (compartment x)
   Genes: Leave_GN7V-46444 or Leave_GN7V-49466 or Leave_GN7V-46090 or Leave_GN7V-64113 or Leave_GN7V-62885 or Leave_GN7V-45335 or Leave_GN7V-56475 or Leave_GN7V-59272 or Leave_GN7V-47792 or Leave_GN7V-47565 or Leave_GN7V-47076 or Leave_GN7V-53102 or Leave_GN7V-53619 or Leave_GN7V-65081 or Leave_GN7V-65632 or Leave_GN7V-66359 or Leave_GN7V-41666 or Leave_GN7V-42119 or Leave_GN7V-43763 or Leave_GN7V-45923 or Leave_GN7V-49114 or Leave_GN7V-49735 or Leave_GN7V-50412 or Leave_GN7V-51924 or Leave_GN7V-52041 or Leave_GN7V-52653 or Leave_GN7V-52861 or Leave_GN7V-54500 or Leave_GN7V-55259 or Leave_GN7V-55782 or Leave_GN7V-56148 or Leave_GN7V-56190 or Leave_GN7V-56434 or Leave_GN7V-58080 or Leave_GN7V-59401 or Leave_GN7V-59535 or Leave_GN7V-60217 or Leave_GN7V-60448 or Leave_GN7V-60665 or Leave_GN7V-61407 or Leave_GN7V-63272 or Leave_GN7V-64459

1429. Leave R Palmityl-CoA oxi x
   Leave_MNXM12 + Leave_MNXM2 + Leave_MNXM33 + Leave_MNXM88 + Leave_MNXM8 → Leave_MNXM10 + 3 Leave_MNXM1 + Leave_MNXM21 + Leave_MNXM224 + Leave_MNXM38  (compartment x)

1430. Leave R Tetradecanoyl-CoA oxi x
   6 Leave_MNXM12 + Leave_MNXM224 + 6 Leave_MNXM2 + 6 Leave_MNXM33 + 6 Leave_MNXM8 → 6 Leave_MNXM10 + 18 Leave_MNXM1 + 7 Leave_MNXM21 + 6 Leave_MNXM38  (compartment x)

1431. Leave R Stearoyl-CoA oxi x
   Leave_MNXM12 + Leave_MNXM272 + Leave_MNXM2 + Leave_MNXM33 + Leave_MNXM8 → Leave_MNXM10 + 3 Leave_MNXM1 + Leave_MNXM21 + Leave_MNXM38 + Leave_MNXM88  (compartment x)

1432. Leave R URATE-OXIDASE-RXN x
   Leave_MNXM2 + Leave_MNXM441 + Leave_MNXM4 → Leave_MNXM1137 + Leave_MNXM22  (compartment x)
   Genes: Leave_GN7V-67280 or Leave_GN7V-41047 or Leave_GN7V-52222

1433. Leave R RXN-969 x
   Leave_MNXM222 + Leave_MNXM4 → Leave_MNXM22 + Leave_MNXM69  (compartment x)

1434. Leave R SERINE-GLYOXYLATE-AMINOTRANSFERASE-RXN x
   Leave_MNXM53 + Leave_MNXM69 ⇌ Leave_MNXM29 + Leave_MNXM392  (compartment x)
   Genes: Leave_GN7V-59731 or Leave_GN7V-45255 or Leave_GN7V-56967

1435. Leave R 3-ISOPROPYLMALISOM-RXN p
   Leave_MNXM985 → Leave_MNXM1706 + Leave_MNXM2  (compartment p)
   Genes: Leave_GN7V-58396 or Leave_GN7V-49640 or Leave_GN7V-53960 or Leave_GN7V-42494 or Leave_GN7V-53723 or Leave_GN7V-56522 or Leave_GN7V-62270

1436. Leave R GART-RXN p
   Leave_MNXM237 + Leave_MNXM463 → Leave_MNXM1 + Leave_MNXM453 + Leave_MNXM79  (compartment p)
   Genes: Leave_GN7V-41026 or Leave_GN7V-60562

1437. Leave R RXN-14500 c
   Leave_MNXM2097 ⇌ Leave_MNXM182  (cytosol)

1438. Leave R VALINE--TRNA-LIGASE-RXN c
   Leave_MNXM199 + Leave_MNXM3 + Leave_MNXM90885 → Leave_MNXM11 + Leave_MNXM14 + Leave_MNXM167419  (cytosol)
   Genes: Leave_GN7V-65895 or Leave_GN7V-52063 or Leave_GN7V-53764 or Leave_GN7V-54596 or Leave_GN7V-59146 or Leave_GN7V-61830

1439. Root R 1.6.5.4-RXN x
   Root_MNXM10 + 2 Root_MNXM1844 + Root_MNXM1 → 2 Root_MNXM129 + Root_MNXM8  (compartment x)
   Genes: Root_GN7V-60314 or Root_GN7V-64846 or Root_GN7V-64895 or Root_GN7V-65057 or Root_GN7V-65194 or Root_GN7V-65319 or Root_GN7V-65856 or Root_GN7V-65860 or Root_GN7V-65893 or Root_GN7V-65897 or Root_GN7V-65905 or Root_GN7V-66298 or Root_GN7V-66336 or Root_GN7V-66537 or Root_GN7V-66601 or Root_GN7V-66607 or Root_GN7V-66681 or Root_GN7V-66869 or Root_GN7V-67176 or Root_GN7V-41157 or Root_GN7V-41163 or Root_GN7V-41796 or Root_GN7V-42686 or Root_GN7V-43472 or Root_GN7V-44372 or Root_GN7V-44451 or Root_GN7V-44600 or Root_GN7V-44811 or Root_GN7V-45317 or Root_GN7V-48628 or Root_GN7V-50328 or Root_GN7V-50384 or Root_GN7V-50498 or Root_GN7V-50703 or Root_GN7V-52090 or Root_GN7V-52981 or Root_GN7V-53167 or Root_GN7V-53825 or Root_GN7V-56514 or Root_GN7V-57980 or Root_GN7V-58018 or Root_GN7V-58058 or Root_GN7V-58964 or Root_GN7V-60324 or Root_GN7V-60710 or Root_GN7V-60916 or Root_GN7V-61695 or Root_GN7V-62914 or Root_GN7V-63637

1440. Root R L-ASCORBATE-PEROXIDASE-RXN x
   Root_MNXM129 + Root_MNXM1 + Root_MNXM22 → Root_MNXM250 + 2 Root_MNXM2  (compartment x)
   Genes: Root_GN7V-59729 or Root_GN7V-41364

1441. Root R 1.8.5.1-RXN x
   Root_MNXM250 + 2 Root_MNXM57 → Root_MNXM129 + Root_MNXM151 + Root_MNXM1  (compartment x)
   Genes: Root_GN7V-48942 or Root_GN7V-52337 or Root_GN7V-63623 or Root_GN7V-64803 or Root_GN7V-65178 or Root_GN7V-65483 or Root_GN7V-65850 or Root_GN7V-65899 or Root_GN7V-66048 or Root_GN7V-66098 or Root_GN7V-66117 or Root_GN7V-66372 or Root_GN7V-66404 or Root_GN7V-66953 or Root_GN7V-67173 or Root_GN7V-63573

1442. Root R RXN-3521 x
   2 Root_MNXM129 + Root_MNXM22 → 2 Root_MNXM1844 + 2 Root_MNXM2  (compartment x)
   Genes: Root_GN7V-64993 or Root_GN7V-66229 or Root_GN7V-66646 or Root_GN7V-66899 or Root_GN7V-67004 or Root_GN7V-41364 or Root_GN7V-41889 or Root_GN7V-44035 or Root_GN7V-46867 or Root_GN7V-51371 or Root_GN7V-51428 or Root_GN7V-51969 or Root_GN7V-53242 or Root_GN7V-56637 or Root_GN7V-57833 or Root_GN7V-59729 or Root_GN7V-61834 or Root_GN7V-63811

1443. Root R RXN-3522 x
   2 Root_MNXM1844 + Root_MNXM1 + Root_MNXM6 → 2 Root_MNXM129 + Root_MNXM5  (compartment x)
   Genes: Root_GN7V-44811 or Root_GN7V-50498

1444. Root R ISOCITDEH-RXN x
   Root_MNXM162 + Root_MNXM5 → Root_MNXM13 + Root_MNXM20 + Root_MNXM6  (compartment x)
   Genes: Root_GN7V-41191 or Root_GN7V-41964 or Root_GN7V-49349 or Root_GN7V-50896 or Root_GN7V-54368 or Root_GN7V-59138

1445. Root R ALANINE-AMINOTRANSFERASE-RXN x
   Root_MNXM20 + Root_MNXM32 ⇌ Root_MNXM23 + Root_MNXM89557  (compartment x)
   Genes: Root_GN7V-46060 or Root_GN7V-51425 or Root_GN7V-59124 or Root_GN7V-53081 or Root_GN7V-64082 or Root_GN7V-42853

1446. Root R ALANINE--GLYOXYLATE-AMINOTRANSFERASE-RXN x
   Root_MNXM32 + Root_MNXM69 ⇌ Root_MNXM23 + Root_MNXM29  (compartment x)
   Genes: Root_GN7V-46060 or Root_GN7V-51425 or Root_GN7V-59731 or Root_GN7V-66223 or Root_GN7V-66748 or Root_GN7V-40656 or Root_GN7V-41377 or Root_GN7V-45255 or Root_GN7V-46142 or Root_GN7V-49174 or Root_GN7V-51006 or Root_GN7V-56967 or Root_GN7V-58272 or Root_GN7V-62119

1447. Root R GLYCINE-AMINOTRANSFERASE-RXN x
   Root_MNXM20 + Root_MNXM29 ⇌ Root_MNXM69 + Root_MNXM89557  (compartment x)
   Genes: Root_GN7V-46060 or Root_GN7V-51425 or Root_GN7V-59731 or Root_GN7V-45255 or Root_GN7V-56967

1448. Root R MALSYN-RXN x
   Root_MNXM21 + Root_MNXM2 + Root_MNXM69 → Root_MNXM12 + Root_MNXM1 + Root_MNXM98  (compartment x)
   Genes: Root_GN7V-46910 or Root_GN7V-47551 or Root_GN7V-62364

1449. Root R ACETATE--COA-LIGASE-RXN x
   Root_MNXM12 + Root_MNXM26 + Root_MNXM3 → Root_MNXM11 + Root_MNXM14 + Root_MNXM21  (compartment x)
   Genes: Root_GN7V-64443 or Root_GN7V-64134 or Root_GN7V-62579 or Root_GN7V-55356 or Root_GN7V-54760 or Root_GN7V-64601 or Root_GN7V-66135 or Root_GN7V-66698 or Root_GN7V-45324 or Root_GN7V-45906 or Root_GN7V-48352 or Root_GN7V-52612 or Root_GN7V-53208 or Root_GN7V-61052

1450. Root R INORGPYROPHOSPHAT-RXN x
   Root_MNXM11 + Root_MNXM2 → Root_MNXM1 + 2 Root_MNXM9  (compartment x)
   Genes: Root_GN7V-46444 or Root_GN7V-49466 or Root_GN7V-46090 or Root_GN7V-64113 or Root_GN7V-62885 or Root_GN7V-45335 or Root_GN7V-56475 or Root_GN7V-59272 or Root_GN7V-47792 or Root_GN7V-47565 or Root_GN7V-47076 or Root_GN7V-53102 or Root_GN7V-53619 or Root_GN7V-65081 or Root_GN7V-65632 or Root_GN7V-66359 or Root_GN7V-41666 or Root_GN7V-42119 or Root_GN7V-43763 or Root_GN7V-45923 or Root_GN7V-49114 or Root_GN7V-49735 or Root_GN7V-50412 or Root_GN7V-51924 or Root_GN7V-52041 or Root_GN7V-52653 or Root_GN7V-52861 or Root_GN7V-54500 or Root_GN7V-55259 or Root_GN7V-55782 or Root_GN7V-56148 or Root_GN7V-56190 or Root_GN7V-56434 or Root_GN7V-58080 or Root_GN7V-59401 or Root_GN7V-59535 or Root_GN7V-60217 or Root_GN7V-60448 or Root_GN7V-60665 or Root_GN7V-61407 or Root_GN7V-63272 or Root_GN7V-64459

1451. Root R ASPAMINOTRANS-RXN x
   Root_MNXM20 + Root_MNXM42 ⇌ Root_MNXM1 + Root_MNXM46 + Root_MNXM89557  (compartment x)
   Genes: Root_GN7V-55492 or Root_GN7V-63780 or Root_GN7V-48344 or Root_GN7V-50509 or Root_GN7V-62172 or Root_GN7V-48800 or Root_GN7V-43846 or Root_GN7V-49869 or Root_GN7V-49377 or Root_GN7V-47897 or Root_GN7V-47759 or Root_GN7V-47635 or Root_GN7V-61625 or Root_GN7V-50050 or Root_GN7V-42854 or Root_GN7V-64674

1452. Root R GLUTACONYL-COA-DECARBOXYLASE-RXN x
   Root_MNXM1 + Root_MNXM981 → Root_MNXM13 + Root_MNXM214  (compartment x)

1453. Root R 3-HYDROXBUTYRYL-COA-DEHYDRATASE-RXN x
   Root_MNXM214 + Root_MNXM2 → Root_MNXM1058  (compartment x)
   Genes: Root_GN7V-51052 or Root_GN7V-50298 or Root_GN7V-63183 or Root_GN7V-53868 or Root_GN7V-60682 or Root_GN7V-66931

1454. Root R BHBDCLOS-RXN x
   Root_MNXM1058 + Root_MNXM8 → Root_MNXM10 + Root_MNXM133 + Root_MNXM1  (compartment x)
   Genes: Root_GN7V-51052 or Root_GN7V-60682 or Root_GN7V-53868

1455. Root R MALATE-DEH-RXN x
   Root_MNXM8 + Root_MNXM98 ⇌ Root_MNXM10 + Root_MNXM1 + Root_MNXM46  (compartment x)
   Genes: Root_GN7V-64411 or Root_GN7V-63744 or Root_GN7V-62670 or Root_GN7V-61234 or Root_GN7V-60222 or Root_GN7V-58493 or Root_GN7V-55246 or Root_GN7V-52413 or Root_GN7V-51674 or Root_GN7V-43584 or Root_GN7V-43515 or Root_GN7V-41749 or Root_GN7V-41749 or Root_GN7V-43515 or Root_GN7V-43584 or Root_GN7V-51674 or Root_GN7V-52413 or Root_GN7V-55246 or Root_GN7V-58493 or Root_GN7V-60222 or Root_GN7V-61234 or Root_GN7V-62670 or Root_GN7V-63744 or Root_GN7V-64411

1456. Root R GLUTATHIONE-REDUCT-NADPH-RXN x
   Root_MNXM151 + Root_MNXM1 + Root_MNXM6 → 2 Root_MNXM57 + Root_MNXM5  (compartment x)
   Genes: Root_GN7V-65802 or Root_GN7V-67290 or Root_GN7V-43768 or Root_GN7V-49552 or Root_GN7V-51135 or Root_GN7V-58185 or Root_GN7V-60196

1457. Root R RXN-6201 x
   Root_MNXM1805 + Root_MNXM1 → Root_MNXM13 + Root_MNXM91795  (compartment x)
   Genes: Root_GN7V-51170 or Root_GN7V-52127

1458. Root R ACETYL-COA-ACETYLTRANSFER-RXN x
   2 Root_MNXM21 ⇌ Root_MNXM12 + Root_MNXM133  (compartment x)
   Genes: Root_GN7V-51440 or Root_GN7V-48250 or Root_GN7V-47291 or Root_GN7V-40728

1459. Root R 3.5.2.17-RXN x
   Root_MNXM1137 + Root_MNXM2 → Root_MNXM1805 + Root_MNXM1  (compartment x)
   Genes: Root_GN7V-57362 or Root_GN7V-50726 or Root_GN7V-51170 or Root_GN7V-52127 or Root_GN7V-55675 or Root_GN7V-61315 or Root_G-10283

1460. Root R SULFITE-OXIDASE-RXN x
   Root_MNXM105630 + Root_MNXM2 + Root_MNXM4 → Root_MNXM22 + Root_MNXM58  (compartment x)
   Genes: Root_GN7V-41273 or Root_GN7V-54011

1461. Root R CATAL-RXN x
   2 Root_MNXM22 → 2 Root_MNXM2 + Root_MNXM4  (compartment x)
   Genes: Root_GN7V-61479 or Root_GN7V-48619 or Root_GN7V-48124 or Root_GN7V-53454

1462. Root R URATE-OXIDASE-RXN x
   Root_MNXM2 + Root_MNXM441 + Root_MNXM4 → Root_MNXM1137 + Root_MNXM22  (compartment x)
   Genes: Root_GN7V-67280 or Root_GN7V-41047 or Root_GN7V-52222

1463. Root R RXN-969 x
   Root_MNXM222 + Root_MNXM4 → Root_MNXM22 + Root_MNXM69  (compartment x)

1464. Root R 3-ISOPROPYLMALISOM-RXN p
   Root_MNXM985 → Root_MNXM1706 + Root_MNXM2  (compartment p)
   Genes: Root_GN7V-58396 or Root_GN7V-49640 or Root_GN7V-53960 or Root_GN7V-42494 or Root_GN7V-53723 or Root_GN7V-56522 or Root_GN7V-62270

1465. Root R GART-RXN p
   Root_MNXM237 + Root_MNXM463 → Root_MNXM1 + Root_MNXM453 + Root_MNXM79  (compartment p)
   Genes: Root_GN7V-41026 or Root_GN7V-60562

1466. Root R RXN-14500 c
   Root_MNXM2097 ⇌ Root_MNXM182  (cytosol)

1467. Root R SO4 tx
   0.25 Root_MNXM3 → 0.25 Root_MNXM1 + Root_MNXM58 + 0.25 Root_MNXM7 + 0.25 Root_MNXM9  (cytosol)

1468. Root R TRYPTOPHAN--TRNA-LIGASE-RXN c
   Root_MNXM3 + Root_MNXM90755 + Root_MNXM94 → Root_MNXM11 + Root_MNXM14 + Root_MNXM167418  (cytosol)
   Genes: Root_GN7V-42404 or Root_GN7V-49182 or Root_GN7V-56499 or Root_GN7V-58448

1469. Root R TYROSINE--TRNA-LIGASE-RXN c
   Root_MNXM3 + Root_MNXM76 + Root_MNXM90668 → Root_MNXM11 + Root_MNXM14 + Root_MNXM16655  (cytosol)
   Genes: Root_GN7V-44563 or Root_GN7V-48437 or Root_GN7V-52011 or Root_GN7V-53270 or Root_GN7V-58980

1470. Nodule R Acyl-CoA-oxidase x
   Nodule_MNXM4 + Nodule_MNXM86 → Nodule_MNXM22 + Nodule_MNXM650  (compartment x)

1471. Nodule R CATAL-RXN x
   2 Nodule_MNXM22 → 2 Nodule_MNXM2 + Nodule_MNXM4  (compartment x)
   Genes: Nodule_GN7V-53454

1472. Root R PROTON tx
   0.25 Root_MNXM3 → 1.25 Root_MNXM1 + 0.25 Root_MNXM7 + 0.25 Root_MNXM9  (cytosol)